One subsystem of 178339.10 (emmamglass/ProbioticsAndWomensHealth), a genome-scale metabolic model of Pauljensenia hongkongensis: 4 reactions and 9 genes.
The model file names no subsystems; reactions are grouped by the subsystem or pathway that their identifiers have in BiGG, VMH, KEGG or MetaCyc, so a group may be only a fragment of its pathway.
The model names genes by KEGG entries, such as lagg:B0E33_10030. These are probably homologs, not this organism's own genes.

1. 2-phenylacetamide amidohydrolase, EC 3.5.1.4
   2-Phenylacetamide + H2O + H+ <-> PACT + NH3  (cytosol)
   Genes: lagg:B0E33_10030 or fbt:D770_25305

2. Phenylacetate-Coa Ligase, EC 6.2.1.30
   ATP + CoA + PACT -> Phenylacetyl-CoA + PPi + AMP + 2 H+  (cytosol)
   Genes: dalk:DSCA_28400 or dov:DSCO28_35770 or dwd:DSCW_47150 or dba:Dbac_1405

3. Phenylacetyl-Coa:Oxygen Oxidoreductase (1,2-Epoxidizing), EC 1.14.13.149
   NADPH + O2 + H+ + Phenylacetyl-CoA -> 2-(1,2-Epoxy-1,2-dihydrophenyl)acetyl-CoA + H2O + NADP  (cytosol)
   Genes: fpn:ABE65_003785

4. Phenylalanine Transaminase, EC 2.6.1.1, 2.6.1.5, 2.6.1.57
   L-Glutamate + Phenylpyruvate <-> 2-Oxoglutarate + L-Phenylalanine  (cytosol)
   Genes: soo:FBF35_09975 or soo:FBF35_02155

Genes: lagg:B0E33_10030, fbt:D770_25305, dalk:DSCA_28400, dov:DSCO28_35770, dwd:DSCW_47150, dba:Dbac_1405, soo:FBF35_09975, soo:FBF35_02155, fpn:ABE65_003785

Subsystem: Phenylalanine metabolism